L-glutamate degradation II in an organism or community that the file does not name
Subsystem of SRR22360833_bin.13 (ParkinsonLab/Chicken_microbiome), a genome-scale metabolic model of an organism or community that the file does not name. It holds 7 reactions and 1 gene.

1. L-Aspartate:2-oxoglutarate aminotransferase, EC 2.6.1.1
   2-Oxoglutarate + L-Aspartate <=> L-Glutamate + Oxaloacetate  (cytosol)
   Genes: k141_125205_2488_1349

2. L-Phenylalanine:2-oxoglutarate aminotransferase, EC 2.6.1.1, 2.6.1.57, 2.6.1.27
   2-Oxoglutarate + L-Phenylalanine <=> L-Glutamate + Phenylpyruvate  (cytosol)
   Genes: k141_125205_2488_1349

3. L-Tyrosine:2-oxoglutarate aminotransferase, EC 2.6.1.1
   2-Oxoglutarate + L-Tyrosine <=> L-Glutamate + p-hydroxyphenylpyruvate  (cytosol)
   Genes: k141_125205_2488_1349

4. L-Cysteine:2-oxoglutarate aminotransferase, EC 2.6.1.1
   2-Oxoglutarate + L-Cysteine <=> L-Glutamate + Mercaptopyruvate  (cytosol)
   Genes: k141_125205_2488_1349

5. L-Cysteate:2-oxoglutarate aminotransferase, EC 2.6.1.1
   2-Oxoglutarate + L-Cysteate <=> L-Glutamate + 3-Sulfopyruvate  (cytosol)
   Genes: k141_125205_2488_1349

6. 3-Sulfino-L-alanine:2-oxoglutarate aminotransferase, EC 2.6.1.1
   2-Oxoglutarate + 3-Sulfinoalanine <=> L-Glutamate + 3-Sulfinopyruvate  (cytosol)
   Genes: k141_125205_2488_1349

7. L-erythro-4-Hydroxyglutamate:2-oxoglutarate aminotransferase, EC 2.6.1.1
   2-Oxoglutarate + (2S,4R)-2-amino-4-hydroxypentanedioate <=> L-Glutamate + (2R)-2-hydroxy-4-oxopentanedioate  (cytosol)
   Genes: k141_125205_2488_1349